EMBL GEMs Brevibacillus borstelensis AK1: genome-scale metabolic model of Brevibacillus borstelensis AK1
Built automatically with CarveMe from the RefSeq genome (Machado et al. 2018, PMID 30192979).

The model has 1739 reactions, 1215 metabolites and 961 genes. Metabolites by compartment: cytosol 830, periplasm 197, extracellular space 188.
The model file names no subsystems; reactions are grouped by the subsystem or pathway that their identifiers have in BiGG, VMH, KEGG or MetaCyc, so a group may be only a fragment of its pathway.

Subsystems (reactions, genes):
- Exchange and demand reactions: 189, 0
- Transport, Inner Membrane: 141, 94
- Glycerophospholipid metabolism: 123, 18
- Cofactor and Prosthetic Group Biosynthesis: 123, 121
- Cell Envelope Biosynthesis: 115, 54
- Transport: 104, 119
- Nucleotide Salvage Pathway: 99, 59
- Transport, Outer Membrane Porin: 84, 1
- Alternate Carbon Metabolism: 68, 71
- Membrane Lipid Metabolism: 41, 27
- Arginine and proline metabolism: 38, 45
- Transport, extracellular: 38, 33
- Inorganic Ion Transport and Metabolism: 31, 16
- Reactions with no subsystem: 28, 29
- Amino acids and related molecules: 24, 23
- Purine and Pyrimidine Biosynthesis: 22, 20
- Tyrosine, Tryptophan, and Phenylalanine Metabolism: 21, 30
- Murein Recycling: 20, 12
- Valine, leucine, and isoleucine metabolism: 19, 19
- Methionine Metabolism: 18, 15
- Glycolysis / Gluconeogenesis: 17, 24
- Transport, Outer Membrane: 14, 1
- Threonine and Lysine Metabolism: 14, 25
- Nucleotides and nucleic acids: 13, 8
- Carbohydrates and related molecules: 12, 10
- Citric Acid Cycle: 11, 15
- Cysteine Metabolism: 11, 17
- Murein Biosynthesis: 11, 8
- Amino Acid Metabolism: 10, 8
- Vitamins and Cofactor Biosynthesis: 10, 9
- Nitrogen metabolism: 10, 4
- Histidine metabolism: 10, 10
- Folate Metabolism: 10, 11
- Pyruvate metabolism: 9, 13
- Glycine and Serine Metabolism: 9, 12
- Membrane Metabolism: 9, 1
- Pentose phosphate pathway: 8, 7
- Oxidative Phosphorylation: 8, 15
- Lipids: 7, 13
- Alanine and Aspartate Metabolism: 7, 14
- Valine, leucine and isoleucine degradation: 7, 9
- Anaplerotic Reactions: 7, 7
- 4 hydroxyphenylacetate catabolism: 6, 3
- Aromatic Compounds Degradation, B Ketoadipate pathway: 5, 2
- Coenzymes and prosthetic groups: 5, 4
- Purine metabolism: 5, 4
- Central Metabolism: 5, 8
- Putative Transporters: 5, 3
- NAD Metabolism: 5, 5
- Methylglyoxal Metabolism: 4, 7
- Energy Metabolism: 4, 4
- Fatty Acid Metabolism: 4, 0
- Fatty acid synthesis: 4, 7
- Glutamate metabolism: 4, 6
- Lipopolysaccharide Biosynthesis / Recycling: 4, 0
- Fatty Acid Degradation: 3, 7
- Lysine biosynthesis: 3, 2
- Nucleotides: 3, 3
- Glycerolipid metabolism: 3, 6
- Sulfur metabolism: 3, 2
- Membrane bioenergetics: 3, 5
- Pyrimidine catabolism: 3, 2
- Fatty acid activation: 3, 3
- Phosphate and sulfur: 3, 0
- Galactose metabolism: 3, 1
- Glyoxylate and dicarboxylate metabolism: 3, 4
- Glyoxylate Metabolism: 3, 4
- Pyrimidine metabolism: 3, 2
- Glycolysis: 2, 2
- Propanoate metabolism: 2, 3
- Nucleotide Metabolism: 2, 2
- Tryptophan metabolism: 2, 6
- Glycine, serine and threonine metabolism: 2, 6
- Butanoate metabolism: 2, 2
- Aromatic Compound degradation: 2, 1
- Folate biosynthesis: 2, 2
- Riboflavin metabolism: 2, 2
- Fructose and mannose metabolism: 2, 2
- Nitrite metabolism: 2, 2
- Tyrosine metabolism: 2, 3
- Biomass and maintenance functions: 2, 4
- TCA cycle: 2, 4
- Glycine, serine, alanine, and threonine metabolism: 2, 3
- Ubiquinone and other terpenoid-quinone biosynthesis: 1, 0
- Benzoate degradation: 1, 1
- Urea cycle and metabolism of amino groups: 1, 1
- Vitamins & Cofactor Biosynthesis: 1, 1
- Alternate Carbon, Butanediol Metabolism: 1, 7
- Purine metabolism (De novo): 1, 2
- Stickland Reaction: 1, 1
- Redox Metabolism: 1, 2
- Ubiquinone Biosynthesis: 1, 1
- ATP-driven transport: 1, 3
- Alternate Carbon and Nitrogen source, Amines and Polyamines Metabolism: 1, 2
- Other Amino Acid Metabolism: 1, 1
- Other function: 1, 1
- Secondary transporters: 1, 1
- UTP/CTP de novo Synthesis: 1, 1
- Methane metabolism: 1, 2
- Iron uptake and metabolism: 1, 0
- Respiratory chain: 1, 0
- One carbon pool by folate: 1, 1
- Glutathione metabolism: 1, 1
- Terpenoid backbone biosynthesis: 1, 1
- Fatty acid elongation: 1, 7
- Starch and sucrose metabolism: 1, 0
- Inositol phosphate metabolism: 1, 1
- 1 2 Propanediol Catabolism: 1, 1
- Inositol Metabolism: 1, 1
- Nicotinate and nicotinamide metabolism: 1, 1
- Nitrate Reduction Pathway: 1, 0
- Vitamin B6 metabolism: 1, 0
- Pyridoxine Metabolism: 1, 0
- Raffinose Metabolism: 1, 1
- Alanine, aspartate and glutamate metabolism: 1, 1
- Oxidoreduction of electron transfer metabolites: 1, 1
- SUCC transport: 1, 1
- SUC transport: 1, 0
- Lipopolysaccharide biosynthesis: 1, 1
- Cofactor and Prosthetic Group Metabolism: 1, 5
- Thiamine metabolism: 1, 1
- Aminosugar metabolism: 1, 2
- UREA CYCLE: 1, 0

Biomass reaction Biomass reaction: 0.000215957 10-Formyltetrahydrofolate + 0.497466 L-Alanine + 0.000215957 S-Adenosyl-L-methionine + 0.286451 L-Arginine + 0.233442 L-Asparagine + 0.233442 L-Aspartate + 52.4155 ATP + 0.00504062 Calcium + 0.00504062 Chloride + 0.000557809 Coenzyme A + 9.68419e-05 Co2+ + 0.129292 CTP + 0.000686609 Cu2+ + 0.0886878 L-Cysteine + 0.0253397 DATP + 0.0261638 DCTP + 0.0261638 DGTP + 0.0253397 DTTP + 0.000215957 Flavin adenine dinucleotide oxidized + 0.00650293 Fe2+ + 0.00756142 Fe3+ + 0.254849 L-Glutamine + 0.254849 L-Glutamate + 0.59329 Glycine + 0.208303 GTP + 47.0666 H2O + 0.0917461 L-Histidine + 0.281354 L-Isoleucine + 0.189029 Potassium + 0.436303 L-Leucine + 0.332324 L-Lysine + 0.148832 L-Methionine + 0.00840103 Magnesium + 0.000215957 5,10-Methylenetetrahydrofolate + 0.000669178 Mn2+ + 9.68419e-05 Menaquinol 8 + 0.00177318 Nicotinamide adenine dinucleotide + 0.000432883 Nicotinamide adenine dinucleotide phosphate + 0.179414 L-Phenylalanine + 0.214074 L-Proline + 0.000215957 Pyridoxal 5'-phosphate + 0.000215957 Riboflavin + 0.208977 L-Serine + 0.004201 Sulfate + 0.000215957 5,6,7,8-Tetrahydrofolate + 0.000215957 Thiamine diphosphate + 0.245675 L-Threonine + 0.0550478 L-Tryptophan + 0.133541 L-Tyrosine + 0.0968419 Undecaprenyl-diphospho-N-acetylmuramoyl-(N-acetylglucosamine)-L-ala-D-glu-meso-2,6-diaminopimeloyl-D-ala-D-ala + 0.139553 UTP + 0.409798 L-Valine + 0.000330231 Zinc => 52.2462 ADP + 52.2462 H+ + 52.242 Phosphate + 0.749462 Diphosphate